Cardiolipin Biosynthesis CL(8:0/i-14:0/i-14:0/17:0) (SMP0387181)

Organism: Homo sapiens
Category: Metabolite Pathway / Metabolic

Summary:
Cardiolipin (CL) is an important component of the inner mitochondrial membrane where it constitutes about 20% of the total lipid composition. It is essential for the optimal function of numerous enzymes that are involved in mitochondrial energy metabolism (Wikipedia). Cardiolipin biosynthesis occurs mainly in the mitochondria, but there also exists an alternative synthesis route for CDP-diacylglycerol that takes place in the endoplasmic reticulum. This second route may supplement this pathway. All membrane-localized enzymes are coloured dark green in the image. First, dihydroxyacetone phosphate (or glycerone phosphate) from glycolysis is used by the cytosolic enzyme glycerol-3-phosphate dehydrogenase [NAD(+)] to synthesize sn-glycerol 3-phosphate. Second, the mitochondrial outer membrane enzyme glycerol-3-phosphate acyltransferase esterifies an acyl-group to the sn-1 position of sn-glycerol 3-phosphate to form 1-acyl-sn-glycerol 3-phosphate (lysophosphatidic acid or LPA). Third, the enzyme 1-acyl-sn-glycerol-3-phosphate acyltransferase converts LPA into phosphatidic acid (PA or 1,2-diacyl-sn-glycerol 3-phosphate) by esterifying an acyl-group to the sn-2 position of the glycerol backbone. PA is then transferred to the inner mitochondrial membrane to continue cardiolipin synthesis. Fourth, magnesium-dependent phosphatidate cytidylyltransferase catalyzes the conversion of PA into CDP-diacylglycerol. Fifth, CDP-diacylglycerol--glycerol-3-phosphate 3-phosphatidyltransferase synthesizes phosphatidylglycerophosphate (PGP). Sixth, phosphatidylglycerophosphatase and protein-tyrosine phosphatase dephosphorylates PGP to form phosphatidylglycerol (PG). Last, cardiolipin synthase catalyzes the synthesis of cardiolipin by transferring a phosphatidyl group from a second CDP-diacylglycerol to PG. It requires a divalent metal cation cofactor.

Reactions among these elements:
1. Dihydroxyacetone phosphate + NADH => Glycerol 3-phosphate + NAD; enzyme: Glycerol-3-phosphate dehydrogenase [NAD(+)], cytoplasmic (GPD1)
2. Octanoyl-CoA + Glycerol 3-phosphate => Coenzyme A + LysoPA(8:0/0:0); enzyme: Glycerol-3-phosphate acyltransferase (GPAM)
3. LysoPA(8:0/0:0) + Isotetradecanoyl-CoA => Coenzyme A + PA(8:0/i-14:0); enzyme: 1-Acyl-sn-glycerol-3-phosphate acyltransferase epsilon

Proteins:
Glycerol-3-phosphate dehydrogenase [NAD(+)], cytoplasmic (GPD1, P21695); 1-Acyl-sn-glycerol-3-phosphate acyltransferase epsilon (AGPAT5, Q9NUQ2); Phosphatidate cytidylyltransferase 2 (CDS2, O95674); CDP-diacylglycerol--glycerol-3-phosphate 3-phosphatidyltransferase, mitochondrial (PGS1, Q32NB8); Phosphatidylglycerophosphatase and protein-tyrosine phosphatase 1 (PTPMT1, Q8WUK0); Cardiolipin synthase (CRLS1, Q9UJA2); Glycerol-3-phosphate acyltransferase

Genes in the diagram:
GPAM

Metabolites:
Coenzyme A; Cytidine monophosphate; Cytidine triphosphate; Dihydroxyacetone phosphate; Glycerol 3-phosphate; Hydrogen Ion; Isotetradecanoyl-CoA; LysoPA(8:0/0:0); NAD; NADH; Octanoyl-CoA; PA(8:0/i-14:0); PG(16:0/16:0); Phosphate; Pyrophosphate; Water

References:
PMID 16678169, PMID 21173190, PMID 22409430, PMID 16460752, PMID 24549054, PMID 7772607, PMID 14702039, PMID 17974005